A KEGG organism pathway
Organism: Lysobacter antibioticus ATCC 29479 (Prokaryotes > Bacteria > other Gammaproteobacteria > Lysobacter) (part 1 of 8)
Genes are placed on KEGG's reference pathway by orthology. The organism may not use every step.

Reaction sequence 1:
1) Acetyl-[acyl-carrier protein] + Malonyl-[acyl-carrier protein] <=> Acetoacetyl-[acp]. Acetyl-[acyl-carrier protein] + Malonyl-[acyl-carrier protein] <=> Acetoacetyl-[acp] + CO2 + Acyl-carrier protein (R04355, EC 2.3.1.179, 2.3.1.41). Catalysed by 3-oxoacyl-[acyl-carrier-protein] synthase I: GLA29479_4068; 3-oxoacyl-[acyl-carrier-protein] synthase II: fabF (GLA29479_4897).
2) Acetoacetyl-[acp] <=> (3R)-3-Hydroxybutanoyl-[acyl-carrier protein]. (3R)-3-Hydroxybutanoyl-[acyl-carrier protein] + NADP+ <=> Acetoacetyl-[acp] + NADPH + H+ (R04533, EC 1.1.1.100). Catalysed by 3-oxoacyl-[acyl-carrier protein] reductase: GLA29479_1079, GLA29479_237, GLA29479_4072, fabG (GLA29479_4899), GLA29479_4935.
3) (3R)-3-Hydroxybutanoyl-[acyl-carrier protein] <=> But-2-enoyl-[acyl-carrier protein]. (3R)-3-Hydroxybutanoyl-[acyl-carrier protein] <=> But-2-enoyl-[acyl-carrier protein] + H2O (R04428, EC 4.2.1.59). Catalysed by 3-hydroxyacyl-[acyl-carrier-protein] dehydratase: fabZ (GLA29479_4521).
4) But-2-enoyl-[acyl-carrier protein] <=> Butyryl-[acp]. Butyryl-[acp] + NAD+ <=> But-2-enoyl-[acyl-carrier protein] + NADH + H+ (R04429, EC 1.3.1.9). Catalysed by enoyl-[acyl-carrier protein] reductase / trans-2-enoyl-CoA reductase (NAD+): GLA29479_2857.
5) Butyryl-[acp] + Malonyl-[acyl-carrier protein] <=> 3-Oxohexanoyl-[acp]. Butyryl-[acp] + Malonyl-[acyl-carrier protein] <=> 3-Oxohexanoyl-[acp] + CO2 + Acyl-carrier protein (R04952, EC 2.3.1.179, 2.3.1.41). Catalysed by 3-oxoacyl-[acyl-carrier-protein] synthase I: GLA29479_4068; 3-oxoacyl-[acyl-carrier-protein] synthase II: fabF.
6) 3-Oxohexanoyl-[acp] <=> (3R)-3-Hydroxyhexanoyl-[acyl-carrier protein]. (3R)-3-Hydroxyhexanoyl-[acyl-carrier protein] + NADP+ <=> 3-Oxohexanoyl-[acp] + NADPH + H+ (R04953, EC 1.1.1.100). Catalysed by 3-oxoacyl-[acyl-carrier protein] reductase: GLA29479_1079, GLA29479_237, GLA29479_4072, fabG, GLA29479_4935.
7) (3R)-3-Hydroxyhexanoyl-[acyl-carrier protein] <=> trans-Hex-2-enoyl-[acp]. (3R)-3-Hydroxyhexanoyl-[acyl-carrier protein] <=> trans-Hex-2-enoyl-[acp] + H2O (R04954, EC 4.2.1.59). Catalysed by 3-hydroxyacyl-[acyl-carrier-protein] dehydratase: fabZ.
8) trans-Hex-2-enoyl-[acp] <=> Hexanoyl-[acp]. Hexanoyl-[acp] + NAD+ <=> trans-Hex-2-enoyl-[acp] + NADH + H+ (R04955, EC 1.3.1.9). Catalysed by enoyl-[acyl-carrier protein] reductase / trans-2-enoyl-CoA reductase (NAD+): GLA29479_2857.
9) Hexanoyl-[acp] + Malonyl-[acyl-carrier protein] <=> 3-Oxooctanoyl-[acp]. Hexanoyl-[acp] + Malonyl-[acyl-carrier protein] <=> 3-Oxooctanoyl-[acp] + CO2 + Acyl-carrier protein (R04957, EC 2.3.1.179, 2.3.1.41). Catalysed by 3-oxoacyl-[acyl-carrier-protein] synthase I: GLA29479_4068; 3-oxoacyl-[acyl-carrier-protein] synthase II: fabF.
10) 3-Oxooctanoyl-[acp] <=> (3R)-3-Hydroxyoctanoyl-[acyl-carrier protein]. (3R)-3-Hydroxyoctanoyl-[acyl-carrier protein] + NADP+ <=> 3-Oxooctanoyl-[acp] + NADPH + H+ (R04536, EC 1.1.1.100). Catalysed by 3-oxoacyl-[acyl-carrier protein] reductase: GLA29479_1079, GLA29479_237, GLA29479_4072, fabG, GLA29479_4935.
11) (3R)-3-Hydroxyoctanoyl-[acyl-carrier protein] <=> trans-Oct-2-enoyl-[acp]. (3R)-3-Hydroxyoctanoyl-[acyl-carrier protein] <=> trans-Oct-2-enoyl-[acp] + H2O (R04537, EC 4.2.1.59). Catalysed by 3-hydroxyacyl-[acyl-carrier-protein] dehydratase: fabZ.
12) trans-Oct-2-enoyl-[acp] <=> Octanoyl-[acp]. Octanoyl-[acp] + NAD+ <=> trans-Oct-2-enoyl-[acp] + NADH + H+ (R04958, EC 1.3.1.9). Catalysed by enoyl-[acyl-carrier protein] reductase / trans-2-enoyl-CoA reductase (NAD+): GLA29479_2857.
13) Octanoyl-[acp] + Malonyl-[acyl-carrier protein] <=> 3-Oxodecanoyl-[acp]. Octanoyl-[acp] + Malonyl-[acyl-carrier protein] <=> 3-Oxodecanoyl-[acp] + CO2 + Acyl-carrier protein (R04960, EC 2.3.1.179, 2.3.1.41). Catalysed by 3-oxoacyl-[acyl-carrier-protein] synthase I: GLA29479_4068; 3-oxoacyl-[acyl-carrier-protein] synthase II: fabF.
14) 3-Oxodecanoyl-[acp] <=> (3R)-3-Hydroxydecanoyl-[acyl-carrier protein]. (3R)-3-Hydroxydecanoyl-[acyl-carrier protein] + NADP+ <=> 3-Oxodecanoyl-[acp] + NADPH (R04534, EC 1.1.1.100). Catalysed by 3-oxoacyl-[acyl-carrier protein] reductase: GLA29479_1079, GLA29479_237, GLA29479_4072, fabG, GLA29479_4935.
15) (3R)-3-Hydroxydecanoyl-[acyl-carrier protein] <=> trans-Dec-2-enoyl-[acp]. (3R)-3-Hydroxydecanoyl-[acyl-carrier protein] <=> trans-Dec-2-enoyl-[acp] + H2O (R04535, EC 4.2.1.59). Catalysed by 3-hydroxyacyl-[acyl-carrier-protein] dehydratase: fabZ.
16) trans-Dec-2-enoyl-[acp] <=> Decanoyl-[acp]. Decanoyl-[acp] + NAD+ <=> trans-Dec-2-enoyl-[acp] + NADH + H+ (R04961, EC 1.3.1.9). Catalysed by enoyl-[acyl-carrier protein] reductase / trans-2-enoyl-CoA reductase (NAD+): GLA29479_2857.
17) Decanoyl-[acp] + Malonyl-[acyl-carrier protein] <=> 3-Oxododecanoyl-[acp]. Decanoyl-[acp] + Malonyl-[acyl-carrier protein] <=> 3-Oxododecanoyl-[acp] + CO2 + Acyl-carrier protein (R04963, EC 2.3.1.179, 2.3.1.41). Catalysed by 3-oxoacyl-[acyl-carrier-protein] synthase I: GLA29479_4068; 3-oxoacyl-[acyl-carrier-protein] synthase II: fabF.
18) 3-Oxododecanoyl-[acp] <=> (3R)-3-Hydroxydodecanoyl-[acyl-carrier protein]. (3R)-3-Hydroxydodecanoyl-[acyl-carrier protein] + NADP+ <=> 3-Oxododecanoyl-[acp] + NADPH + H+ (R04964, EC 1.1.1.100). Catalysed by 3-oxoacyl-[acyl-carrier protein] reductase: GLA29479_1079, GLA29479_237, GLA29479_4072, fabG, GLA29479_4935.
19) (3R)-3-Hydroxydodecanoyl-[acyl-carrier protein] <=> trans-Dodec-2-enoyl-[acp]. (3R)-3-Hydroxydodecanoyl-[acyl-carrier protein] <=> trans-Dodec-2-enoyl-[acp] + H2O (R04965, EC 4.2.1.59). Catalysed by 3-hydroxyacyl-[acyl-carrier-protein] dehydratase: fabZ.
20) trans-Dodec-2-enoyl-[acp] <=> Dodecanoyl-[acyl-carrier protein]. Dodecanoyl-[acyl-carrier protein] + NAD+ <=> trans-Dodec-2-enoyl-[acp] + NADH + H+ (R04724, EC 1.3.1.9). Catalysed by enoyl-[acyl-carrier protein] reductase / trans-2-enoyl-CoA reductase (NAD+): GLA29479_2857.
21) Dodecanoyl-[acyl-carrier protein] + Malonyl-[acyl-carrier protein] <=> 3-Oxotetradecanoyl-[acp]. Dodecanoyl-[acyl-carrier protein] + Malonyl-[acyl-carrier protein] <=> 3-Oxotetradecanoyl-[acp] + CO2 + Acyl-carrier protein (R04726, EC 2.3.1.179, 2.3.1.41). Catalysed by 3-oxoacyl-[acyl-carrier-protein] synthase I: GLA29479_4068; 3-oxoacyl-[acyl-carrier-protein] synthase II: fabF.
22) 3-Oxotetradecanoyl-[acp] <=> (3R)-3-Hydroxytetradecanoyl-[acyl-carrier protein]. (3R)-3-Hydroxytetradecanoyl-[acyl-carrier protein] + NADP+ <=> 3-Oxotetradecanoyl-[acp] + NADPH + H+ (R04566, EC 1.1.1.100). Catalysed by 3-oxoacyl-[acyl-carrier protein] reductase: GLA29479_1079, GLA29479_237, GLA29479_4072, fabG, GLA29479_4935.
23) (3R)-3-Hydroxytetradecanoyl-[acyl-carrier protein] <=> trans-Tetradec-2-enoyl-[acp]. (3R)-3-Hydroxytetradecanoyl-[acyl-carrier protein] <=> trans-Tetradec-2-enoyl-[acp] + H2O (R04568, EC 4.2.1.59). Catalysed by 3-hydroxyacyl-[acyl-carrier-protein] dehydratase: fabZ.
24) trans-Tetradec-2-enoyl-[acp] <=> Tetradecanoyl-[acp]. Tetradecanoyl-[acp] + NAD+ <=> trans-Tetradec-2-enoyl-[acp] + NADH + H+ (R04966, EC 1.3.1.9). Catalysed by enoyl-[acyl-carrier protein] reductase / trans-2-enoyl-CoA reductase (NAD+): GLA29479_2857.
25) Tetradecanoyl-[acp] + Malonyl-[acyl-carrier protein] <=> 3-Oxohexadecanoyl-[acp]. Tetradecanoyl-[acp] + Malonyl-[acyl-carrier protein] <=> 3-Oxohexadecanoyl-[acp] + CO2 + Acyl-carrier protein (R04968, EC 2.3.1.179, 2.3.1.41). Catalysed by 3-oxoacyl-[acyl-carrier-protein] synthase I: GLA29479_4068; 3-oxoacyl-[acyl-carrier-protein] synthase II: fabF.
26) 3-Oxohexadecanoyl-[acp] <=> (3R)-3-Hydroxypalmitoyl-[acyl-carrier protein]. (3R)-3-Hydroxypalmitoyl-[acyl-carrier protein] + NADP+ <=> 3-Oxohexadecanoyl-[acp] + NADPH + H+ (R04543, EC 1.1.1.100). Catalysed by 3-oxoacyl-[acyl-carrier protein] reductase: GLA29479_1079, GLA29479_237, GLA29479_4072, fabG, GLA29479_4935.
27) (3R)-3-Hydroxypalmitoyl-[acyl-carrier protein] <=> trans-Hexadec-2-enoyl-[acp]. (3R)-3-Hydroxypalmitoyl-[acyl-carrier protein] <=> trans-Hexadec-2-enoyl-[acp] + H2O (R04544, EC 4.2.1.59). Catalysed by 3-hydroxyacyl-[acyl-carrier-protein] dehydratase: fabZ.
28) trans-Hexadec-2-enoyl-[acp] <=> Hexadecanoyl-[acp]. Hexadecanoyl-[acp] + NAD+ <=> trans-Hexadec-2-enoyl-[acp] + NADH + H+ (R04969, EC 1.3.1.9). Catalysed by enoyl-[acyl-carrier protein] reductase / trans-2-enoyl-CoA reductase (NAD+): GLA29479_2857.

Reaction sequence 2:
1) Palmitoyl-CoA <=> trans-Hexadec-2-enoyl-CoA. Palmitoyl-CoA + FAD <=> trans-Hexadec-2-enoyl-CoA + FADH2 (R01279, EC 1.3.8.7, 1.3.99.-). Catalysed by acyl-CoA dehydrogenase: GLA29479_1874; acyl-CoA dehydrogenase: GLA29479_4360.
2) trans-Hexadec-2-enoyl-CoA <=> (S)-3-Hydroxyhexadecanoyl-CoA. (S)-3-Hydroxyhexadecanoyl-CoA <=> trans-Hexadec-2-enoyl-CoA + H2O (R04738, EC 4.2.1.17). Catalysed by 3-hydroxyacyl-CoA dehydrogenase / enoyl-CoA hydratase / 3-hydroxybutyryl-CoA epimerase: GLA29479_4890.
3) (S)-3-Hydroxyhexadecanoyl-CoA <=> 3-Oxopalmitoyl-CoA. (S)-3-Hydroxyhexadecanoyl-CoA + NAD+ <=> 3-Oxopalmitoyl-CoA + NADH + H+ (R04737, EC 1.1.1.35). Catalysed by 3-hydroxyacyl-CoA dehydrogenase / enoyl-CoA hydratase / 3-hydroxybutyryl-CoA epimerase: GLA29479_4890; 3-hydroxyacyl-CoA dehydrogenase: GLA29479_2804.
4) 3-Oxopalmitoyl-CoA <=> Tetradecanoyl-CoA + Acetyl-CoA. Tetradecanoyl-CoA + Acetyl-CoA <=> CoA + 3-Oxopalmitoyl-CoA (R03991, EC 2.3.1.16). Catalysed by acetyl-CoA acyltransferase: GLA29479_2805.
5) Tetradecanoyl-CoA <=> trans-Tetradec-2-enoyl-CoA. Tetradecanoyl-CoA + FAD <=> trans-Tetradec-2-enoyl-CoA + FADH2 (R03990, EC 1.3.8.7, 1.3.99.-). Catalysed by acyl-CoA dehydrogenase: GLA29479_1874; acyl-CoA dehydrogenase: GLA29479_4360.
6) trans-Tetradec-2-enoyl-CoA <=> (S)-3-Hydroxytetradecanoyl-CoA. (S)-3-Hydroxytetradecanoyl-CoA <=> trans-Tetradec-2-enoyl-CoA + H2O (R04740, EC 4.2.1.17). Catalysed by 3-hydroxyacyl-CoA dehydrogenase / enoyl-CoA hydratase / 3-hydroxybutyryl-CoA epimerase: GLA29479_4890.
7) (S)-3-Hydroxytetradecanoyl-CoA <=> 3-Oxotetradecanoyl-CoA. (S)-3-Hydroxytetradecanoyl-CoA + NAD+ <=> 3-Oxotetradecanoyl-CoA + NADH (R04739, EC 1.1.1.35). Catalysed by 3-hydroxyacyl-CoA dehydrogenase / enoyl-CoA hydratase / 3-hydroxybutyryl-CoA epimerase: GLA29479_4890; 3-hydroxyacyl-CoA dehydrogenase: GLA29479_2804.
8) 3-Oxotetradecanoyl-CoA <=> Lauroyl-CoA + Acetyl-CoA. Lauroyl-CoA + Acetyl-CoA <=> CoA + 3-Oxotetradecanoyl-CoA (R03858, EC 2.3.1.16). Catalysed by acetyl-CoA acyltransferase: GLA29479_2805.
9) Lauroyl-CoA <=> 2-trans-Dodecenoyl-CoA. Lauroyl-CoA + FAD <=> 2-trans-Dodecenoyl-CoA + FADH2 (R03857, EC 1.3.8.7, 1.3.99.-). Catalysed by acyl-CoA dehydrogenase: GLA29479_1874; acyl-CoA dehydrogenase: GLA29479_4360.
10) 2-trans-Dodecenoyl-CoA <=> (S)-3-Hydroxydodecanoyl-CoA. (S)-3-Hydroxydodecanoyl-CoA <=> 2-trans-Dodecenoyl-CoA + H2O (R04170, EC 4.2.1.17). Catalysed by 3-hydroxyacyl-CoA dehydrogenase / enoyl-CoA hydratase / 3-hydroxybutyryl-CoA epimerase: GLA29479_4890.
11) (S)-3-Hydroxydodecanoyl-CoA <=> 3-Oxododecanoyl-CoA. (S)-3-Hydroxydodecanoyl-CoA + NAD+ <=> 3-Oxododecanoyl-CoA + NADH + H+ (R04741, EC 1.1.1.35). Catalysed by 3-hydroxyacyl-CoA dehydrogenase / enoyl-CoA hydratase / 3-hydroxybutyryl-CoA epimerase: GLA29479_4890; 3-hydroxyacyl-CoA dehydrogenase: GLA29479_2804.
12) 3-Oxododecanoyl-CoA <=> Decanoyl-CoA + Acetyl-CoA. Decanoyl-CoA + Acetyl-CoA <=> CoA + 3-Oxododecanoyl-CoA (R04742, EC 2.3.1.16). Catalysed by acetyl-CoA acyltransferase: GLA29479_2805.
13) Decanoyl-CoA <=> trans-Dec-2-enoyl-CoA. Decanoyl-CoA + FAD <=> trans-Dec-2-enoyl-CoA + FADH2 (R04754, EC 1.3.8.7, 1.3.99.-). Catalysed by acyl-CoA dehydrogenase: GLA29479_1874; acyl-CoA dehydrogenase: GLA29479_4360.
14) trans-Dec-2-enoyl-CoA <=> (S)-Hydroxydecanoyl-CoA. (S)-Hydroxydecanoyl-CoA <=> trans-Dec-2-enoyl-CoA + H2O (R04744, EC 4.2.1.17). Catalysed by 3-hydroxyacyl-CoA dehydrogenase / enoyl-CoA hydratase / 3-hydroxybutyryl-CoA epimerase: GLA29479_4890.
15) (S)-Hydroxydecanoyl-CoA <=> 3-Oxodecanoyl-CoA. (S)-Hydroxydecanoyl-CoA + NAD+ <=> 3-Oxodecanoyl-CoA + NADH + H+ (R04743, EC 1.1.1.35). Catalysed by 3-hydroxyacyl-CoA dehydrogenase: GLA29479_2804.
16) 3-Oxodecanoyl-CoA <=> Octanoyl-CoA + Acetyl-CoA. Octanoyl-CoA + Acetyl-CoA <=> CoA + 3-Oxodecanoyl-CoA (R03778, EC 2.3.1.16). Catalysed by acetyl-CoA acyltransferase: GLA29479_2805.
17) Octanoyl-CoA <=> trans-Oct-2-enoyl-CoA. Octanoyl-CoA + FAD <=> trans-Oct-2-enoyl-CoA + FADH2 (R03777, EC 1.3.8.7, 1.3.99.-). Catalysed by acyl-CoA dehydrogenase: GLA29479_1874; acyl-CoA dehydrogenase: GLA29479_4360.
18) trans-Oct-2-enoyl-CoA <=> (S)-3-Hydroxyoctanoyl-CoA. (S)-3-Hydroxyoctanoyl-CoA <=> trans-Oct-2-enoyl-CoA + H2O (R04746, EC 4.2.1.17). Catalysed by 3-hydroxyacyl-CoA dehydrogenase / enoyl-CoA hydratase / 3-hydroxybutyryl-CoA epimerase: GLA29479_4890.
19) (S)-3-Hydroxyoctanoyl-CoA <=> 3-Oxooctanoyl-CoA. (S)-3-Hydroxyoctanoyl-CoA + NAD+ <=> 3-Oxooctanoyl-CoA + NADH + H+ (R04745, EC 1.1.1.35). Catalysed by 3-hydroxyacyl-CoA dehydrogenase / enoyl-CoA hydratase / 3-hydroxybutyryl-CoA epimerase: GLA29479_4890; 3-hydroxyacyl-CoA dehydrogenase: GLA29479_2804.
20) 3-Oxooctanoyl-CoA <=> Hexanoyl-CoA + Acetyl-CoA. Hexanoyl-CoA + Acetyl-CoA <=> CoA + 3-Oxooctanoyl-CoA (R04747, EC 2.3.1.16). Catalysed by acetyl-CoA acyltransferase: GLA29479_2805.
21) Hexanoyl-CoA <=> trans-Hex-2-enoyl-CoA. Hexanoyl-CoA + FAD <=> trans-Hex-2-enoyl-CoA + FADH2 (R04751, EC 1.3.8.7, 1.3.99.-). Catalysed by acyl-CoA dehydrogenase: GLA29479_1874; acyl-CoA dehydrogenase: GLA29479_4360.
22) trans-Hex-2-enoyl-CoA <=> (S)-Hydroxyhexanoyl-CoA. (S)-Hydroxyhexanoyl-CoA <=> trans-Hex-2-enoyl-CoA + H2O (R04749, EC 4.2.1.17). Catalysed by 3-hydroxyacyl-CoA dehydrogenase / enoyl-CoA hydratase / 3-hydroxybutyryl-CoA epimerase: GLA29479_4890.
23) (S)-Hydroxyhexanoyl-CoA <=> 3-Oxohexanoyl-CoA. (S)-Hydroxyhexanoyl-CoA + NAD+ <=> 3-Oxohexanoyl-CoA + NADH + H+ (R04748, EC 1.1.1.35). Catalysed by 3-hydroxyacyl-CoA dehydrogenase / enoyl-CoA hydratase / 3-hydroxybutyryl-CoA epimerase: GLA29479_4890; 3-hydroxyacyl-CoA dehydrogenase: GLA29479_2804.
24) 3-Oxohexanoyl-CoA <=> Butanoyl-CoA + Acetyl-CoA. Acetyl-CoA + Butanoyl-CoA <=> CoA + 3-Oxohexanoyl-CoA (R01177, EC 2.3.1.16, 2.3.1.9). Catalysed by acetyl-CoA C-acetyltransferase: GLA29479_3, GLA29479_3838; acetyl-CoA acyltransferase: GLA29479_2805.
25) Butanoyl-CoA <=> Crotonoyl-CoA. Butanoyl-CoA + FAD <=> FADH2 + Crotonoyl-CoA (R01175, EC 1.3.8.7, 1.3.99.-). Catalysed by acyl-CoA dehydrogenase: GLA29479_1874; acyl-CoA dehydrogenase: GLA29479_4360.
26) Crotonoyl-CoA <=> (S)-3-Hydroxybutanoyl-CoA. (S)-3-Hydroxybutanoyl-CoA <=> Crotonoyl-CoA + H2O (R03026, EC 4.2.1.150, 4.2.1.17). Catalysed by short-chain-enoyl-CoA hydratase: GLA29479_1537; 3-hydroxyacyl-CoA dehydrogenase / enoyl-CoA hydratase / 3-hydroxybutyryl-CoA epimerase: GLA29479_4890.
27) (S)-3-Hydroxybutanoyl-CoA <=> Acetoacetyl-CoA. (S)-3-Hydroxybutanoyl-CoA + NAD+ <=> Acetoacetyl-CoA + NADH + H+ (R01975, EC 1.1.1.35). Catalysed by 3-hydroxyacyl-CoA dehydrogenase / enoyl-CoA hydratase / 3-hydroxybutyryl-CoA epimerase: GLA29479_4890; 3-hydroxyacyl-CoA dehydrogenase: GLA29479_2804.
28) Acetoacetyl-CoA <=> Acetyl-CoA. 2 Acetyl-CoA <=> CoA + Acetoacetyl-CoA (R00238, EC 2.3.1.16, 2.3.1.9). Catalysed by acetyl-CoA C-acetyltransferase: GLA29479_3, GLA29479_3838; acetyl-CoA acyltransferase: GLA29479_2805.

Reaction sequence 3:
1) Acetyl-CoA + Oxaloacetate <=> Citrate. Citrate + CoA <=> Acetyl-CoA + H2O + Oxaloacetate (R00351, EC 2.3.3.1, 2.3.3.5). Catalysed by citrate synthase: gltA (GLA29479_4167); 2-methylcitrate synthase: GLA29479_3351.
2) Citrate <=> Isocitrate. Citrate <=> cis-Aconitate + H2O (R01325, EC 4.2.1.3). Catalysed by aconitate hydratase: acnA (GLA29479_1839); aconitate hydratase 2 / 2-methylisocitrate dehydratase: acnB (GLA29479_1841). Then: Isocitrate <=> cis-Aconitate + H2O (R01900, EC 4.2.1.3). Catalysed by aconitate hydratase: acnA; aconitate hydratase 2 / 2-methylisocitrate dehydratase: acnB. Alternatively: Citrate <=> Isocitrate (R01324, EC 4.2.1.3). Catalysed by aconitate hydratase: acnA; aconitate hydratase 2 / 2-methylisocitrate dehydratase: acnB.
3) Isocitrate <=> 2-Oxoglutarate. Isocitrate + NADP+ <=> Oxalosuccinate + NADPH + H+ (R01899, EC 1.1.1.42). Catalysed by isocitrate dehydrogenase: icd (GLA29479_285). Then: Oxalosuccinate <=> 2-Oxoglutarate + CO2 (R00268, EC 1.1.1.42). Catalysed by isocitrate dehydrogenase: icd. Alternatively: Isocitrate + NADP+ <=> 2-Oxoglutarate + CO2 + NADPH + H+ (R00267, EC 1.1.1.42). Catalysed by isocitrate dehydrogenase: icd. Alternatively: Isocitrate + NAD+ <=> 2-Oxoglutarate + CO2 + NADH + H+ (R00709, EC 1.1.1.41). Catalysed by isocitrate dehydrogenase (NAD+): GLA29479_3849.
4) 2-Oxoglutarate + Enzyme N6-(lipoyl)lysine => [Dihydrolipoyllysine-residue succinyltransferase] S-succinyldihydrolipoyllysine. 2-Oxoglutarate + Thiamin diphosphate <=> 3-Carboxy-1-hydroxypropyl-ThPP + CO2 (R00621, EC 1.2.4.2). Catalysed by 2-oxoglutarate dehydrogenase E1 component: sucA (GLA29479_1153). Then: 3-Carboxy-1-hydroxypropyl-ThPP + Enzyme N6-(lipoyl)lysine <=> [Dihydrolipoyllysine-residue succinyltransferase] S-succinyldihydrolipoyllysine + Thiamin diphosphate (R03316, EC 1.2.4.2). Catalysed by 2-oxoglutarate dehydrogenase E1 component: sucA. Alternatively: 2-Oxoglutarate + Enzyme N6-(lipoyl)lysine <=> [Dihydrolipoyllysine-residue succinyltransferase] S-succinyldihydrolipoyllysine + CO2 (R01700, EC 1.2.4.2). Catalysed by 2-oxoglutarate dehydrogenase E1 component: sucA.
5) [Dihydrolipoyllysine-residue succinyltransferase] S-succinyldihydrolipoyllysine => Succinyl-CoA + Enzyme N6-(dihydrolipoyl)lysine. Succinyl-CoA + Enzyme N6-(dihydrolipoyl)lysine <=> CoA + [Dihydrolipoyllysine-residue succinyltransferase] S-succinyldihydrolipoyllysine (R02570, EC 2.3.1.61). Catalysed by 2-oxoglutarate dehydrogenase E2 component (dihydrolipoamide succinyltransferase): sucB (GLA29479_1154).
6) Enzyme N6-(dihydrolipoyl)lysine <=> Enzyme N6-(lipoyl)lysine. Enzyme N6-(dihydrolipoyl)lysine + NAD+ <=> Enzyme N6-(lipoyl)lysine + NADH + H+ (R07618, EC 1.8.1.4). Catalysed by dihydrolipoyl dehydrogenase: lpdA (GLA29479_1155), lpdA (GLA29479_2330).
7) Succinyl-CoA <=> Succinate. ATP + Succinate + CoA <=> ADP + Orthophosphate + Succinyl-CoA (R00405, EC 6.2.1.5). Catalysed by succinyl-CoA synthetase alpha subunit: sucD (GLA29479_2000); succinyl-CoA synthetase beta subunit: sucC (GLA29479_2001).
8) Succinate <=> Fumarate. Quinone + Succinate <=> Hydroquinone + Fumarate (R02164, EC 1.3.5.1). Catalysed by succinate dehydrogenase flavoprotein subunit: sdhA (GLA29479_1639); succinate dehydrogenase iron-sulfur subunit: GLA29479_1638; succinate dehydrogenase cytochrome b subunit: sdhC (GLA29479_1641); succinate dehydrogenase membrane anchor subunit: sdhD (GLA29479_1640).
9) Fumarate <=> (S)-Malate. (S)-Malate <=> Fumarate + H2O (R01082, EC 4.2.1.2). Catalysed by fumarate hydratase, class I: GLA29479_1661; fumarate hydratase, class II: GLA29479_1142.
10) (S)-Malate <=> Oxaloacetate. (S)-Malate + NAD+ <=> Oxaloacetate + NADH + H+ (R00342, EC 1.1.1.37). Catalysed by malate dehydrogenase: mdh (GLA29479_3362).

Reaction sequence 4 (genes listed for only part of it):
1) GTP <=> Formamidopyrimidine nucleoside triphosphate. GTP + H2O <=> Formamidopyrimidine nucleoside triphosphate (R00428, EC 3.5.4.16). Catalysed by GTP cyclohydrolase IA: folE (GLA29479_1282); GTP cyclohydrolase IB: GLA29479_4828.
2) Formamidopyrimidine nucleoside triphosphate <=> 2,5-Diaminopyrimidine nucleoside triphosphate. Formamidopyrimidine nucleoside triphosphate + H2O <=> 2,5-Diaminopyrimidine nucleoside triphosphate + Formate (R05046, EC 3.5.4.16). Catalysed by GTP cyclohydrolase IA: folE; GTP cyclohydrolase IB: GLA29479_4828.
3) 2,5-Diaminopyrimidine nucleoside triphosphate <=> 2,5-Diamino-6-(5'-triphosphoryl-3',4'-trihydroxy-2'-oxopentyl)-amino-4-oxopyrimidine (R05048, EC 3.5.4.16). Catalysed by GTP cyclohydrolase IA: folE; GTP cyclohydrolase IB: GLA29479_4828.
4) 2,5-Diamino-6-(5'-triphosphoryl-3',4'-trihydroxy-2'-oxopentyl)-amino-4-oxopyrimidine <=> 7,8-Dihydroneopterin 3'-triphosphate. 7,8-Dihydroneopterin 3'-triphosphate + H2O <=> 2,5-Diamino-6-(5'-triphosphoryl-3',4'-trihydroxy-2'-oxopentyl)-amino-4-oxopyrimidine (R04639, EC 3.5.4.16). Catalysed by GTP cyclohydrolase IA: folE; GTP cyclohydrolase IB: GLA29479_4828.
5) 7,8-Dihydroneopterin 3'-triphosphate <=> Dihydroneopterin phosphate. Reaction R04638. No gene is listed for this step.
6) Dihydroneopterin phosphate <=> 7,8-Dihydroneopterin. Reaction R04621. No gene is listed for this step.
- Alternative to steps 5-6: 7,8-Dihydroneopterin 3'-triphosphate <=> 7,8-Dihydroneopterin. 7,8-Dihydroneopterin 3'-triphosphate + 3 H2O <=> 7,8-Dihydroneopterin + 3 Orthophosphate (R04620, EC 3.1.3.1). Catalysed by alkaline phosphatase: GLA29479_903; alkaline phosphatase D: GLA29479_2962.
7) 7,8-Dihydroneopterin <=> 6-(Hydroxymethyl)-7,8-dihydropterin. 7,8-Dihydroneopterin <=> Glycolaldehyde + 6-(Hydroxymethyl)-7,8-dihydropterin (R03504, EC 4.1.2.25). Catalysed by 7,8-dihydroneopterin aldolase/epimerase/oxygenase: folB (GLA29479_3991).
8) 6-(Hydroxymethyl)-7,8-dihydropterin <=> 6-Hydroxymethyl-7,8-dihydropterin diphosphate. ATP + 6-(Hydroxymethyl)-7,8-dihydropterin <=> AMP + 6-Hydroxymethyl-7,8-dihydropterin diphosphate (R03503, EC 2.7.6.3). Catalysed by 2-amino-4-hydroxy-6-hydroxymethyldihydropteridine diphosphokinase: folK (GLA29479_1444).
9) From the product of step 7: 6-(Hydroxymethyl)-7,8-dihydropterin <=> Dihydropteroate. 6-(Hydroxymethyl)-7,8-dihydropterin + 4-Aminobenzoate <=> Dihydropteroate + H2O (R03066, EC 2.5.1.15). Catalysed by dihydropteroate synthase: folP (GLA29479_845).
10) From the product of step 8: 6-Hydroxymethyl-7,8-dihydropterin diphosphate <=> Dihydropteroate. 6-Hydroxymethyl-7,8-dihydropterin diphosphate + 4-Aminobenzoate <=> Diphosphate + Dihydropteroate (R03067, EC 2.5.1.15). Catalysed by dihydropteroate synthase: folP.
11) Dihydropteroate <=> Dihydrofolate. ATP + Dihydropteroate + L-Glutamate <=> ADP + Orthophosphate + Dihydrofolate (R02237, EC 6.3.2.12, 6.3.2.17). Catalysed by dihydrofolate synthase / folylpolyglutamate synthase: folC (GLA29479_994).
12) Dihydrofolate <=> Tetrahydrofolate. Tetrahydrofolate + NAD+ <=> Dihydrofolate + NADH + H+ (R00936, EC 1.5.1.3). Catalysed by dihydrofolate reductase: dhfrIII (GLA29479_4957). Alternatively: Tetrahydrofolate + NADP+ <=> Dihydrofolate + NADPH + H+ (R00939, EC 1.5.1.3). Catalysed by dihydrofolate reductase: dhfrIII.

Reaction sequence 5:
1) 5-Phospho-alpha-D-ribose 1-diphosphate + L-Glutamine <=> 5-Phosphoribosylamine. 5-Phosphoribosylamine + Diphosphate + L-Glutamate <=> L-Glutamine + 5-Phospho-alpha-D-ribose 1-diphosphate + H2O (R01072, EC 2.4.2.14). Catalysed by amidophosphoribosyltransferase: purF (GLA29479_991).
2) 5-Phosphoribosylamine <=> 5'-Phosphoribosylglycinamide. ATP + 5-Phosphoribosylamine + Glycine <=> ADP + Orthophosphate + 5'-Phosphoribosylglycinamide (R04144, EC 6.3.4.13). Catalysed by phosphoribosylamine---glycine ligase: purD (GLA29479_2255).
3) 5'-Phosphoribosylglycinamide <=> 5'-Phosphoribosyl-N-formylglycinamide. 10-Formyltetrahydrofolate + 5'-Phosphoribosylglycinamide <=> Tetrahydrofolate + 5'-Phosphoribosyl-N-formylglycinamide (R04325, EC 2.1.2.2). Catalysed by phosphoribosylglycinamide formyltransferase 1: purN (GLA29479_698). Alternatively: Formate + ATP + 5'-Phosphoribosylglycinamide <=> ADP + Orthophosphate + 5'-Phosphoribosyl-N-formylglycinamide (R06974, EC 6.3.1.21). Catalysed by phosphoribosylglycinamide formyltransferase 2: purT (GLA29479_3902).
4) 5'-Phosphoribosyl-N-formylglycinamide <=> 2-(Formamido)-N1-(5'-phosphoribosyl)acetamidine. ATP + 5'-Phosphoribosyl-N-formylglycinamide + L-Glutamine + H2O <=> ADP + Orthophosphate + 2-(Formamido)-N1-(5'-phosphoribosyl)acetamidine + L-Glutamate (R04463, EC 6.3.5.3). Catalysed by phosphoribosylformylglycinamidine synthase: purL (GLA29479_4313).
5) 2-(Formamido)-N1-(5'-phosphoribosyl)acetamidine <=> Aminoimidazole ribotide. ATP + 2-(Formamido)-N1-(5'-phosphoribosyl)acetamidine <=> ADP + Orthophosphate + Aminoimidazole ribotide (R04208, EC 6.3.3.1). Catalysed by phosphoribosylformylglycinamidine cyclo-ligase: purM (GLA29479_688).
6) Aminoimidazole ribotide <=> 5-Carboxyamino-1-(5-phospho-D-ribosyl)imidazole. ATP + Aminoimidazole ribotide + HCO3- <=> ADP + Orthophosphate + 5-Carboxyamino-1-(5-phospho-D-ribosyl)imidazole (R07404, EC 6.3.4.18). Catalysed by 5-(carboxyamino)imidazole ribonucleotide synthase: purK (GLA29479_540).
7) 5-Carboxyamino-1-(5-phospho-D-ribosyl)imidazole <=> 1-(5-Phospho-D-ribosyl)-5-amino-4-imidazolecarboxylate (R07405, EC 5.4.99.18). Catalysed by 5-(carboxyamino)imidazole ribonucleotide mutase: purE (GLA29479_541).
8) 1-(5-Phospho-D-ribosyl)-5-amino-4-imidazolecarboxylate <=> 1-(5'-Phosphoribosyl)-5-amino-4-(N-succinocarboxamide)-imidazole. ATP + 1-(5-Phospho-D-ribosyl)-5-amino-4-imidazolecarboxylate + L-Aspartate <=> ADP + Orthophosphate + 1-(5'-Phosphoribosyl)-5-amino-4-(N-succinocarboxamide)-imidazole (R04591, EC 6.3.2.6). Catalysed by phosphoribosylaminoimidazole-succinocarboxamide synthase: purC (GLA29479_2122).
9) 1-(5'-Phosphoribosyl)-5-amino-4-(N-succinocarboxamide)-imidazole <=> 1-(5'-Phosphoribosyl)-5-amino-4-imidazolecarboxamide. 1-(5'-Phosphoribosyl)-5-amino-4-(N-succinocarboxamide)-imidazole <=> Fumarate + 1-(5'-Phosphoribosyl)-5-amino-4-imidazolecarboxamide (R04559, EC 4.3.2.2). Catalysed by adenylosuccinate lyase: purB (GLA29479_1144).
10) 1-(5'-Phosphoribosyl)-5-amino-4-imidazolecarboxamide <=> 1-(5'-Phosphoribosyl)-5-formamido-4-imidazolecarboxamide. 10-Formyltetrahydrofolate + 1-(5'-Phosphoribosyl)-5-amino-4-imidazolecarboxamide <=> Tetrahydrofolate + 1-(5'-Phosphoribosyl)-5-formamido-4-imidazolecarboxamide (R04560, EC 2.1.2.3). Catalysed by phosphoribosylaminoimidazolecarboxamide formyltransferase / IMP cyclohydrolase: purH (GLA29479_2252).
11) 1-(5'-Phosphoribosyl)-5-formamido-4-imidazolecarboxamide <=> IMP. IMP + H2O <=> 1-(5'-Phosphoribosyl)-5-formamido-4-imidazolecarboxamide (R01127, EC 3.5.4.10). Catalysed by phosphoribosylaminoimidazolecarboxamide formyltransferase / IMP cyclohydrolase: purH.

Reaction sequence 6:
1) beta-D-Glucose 6-phosphate <=> D-Glucono-1,5-lactone 6-phosphate. beta-D-Glucose 6-phosphate + NADP+ <=> D-Glucono-1,5-lactone 6-phosphate + NADPH + H+ (R02736, EC 1.1.1.363, 1.1.1.49). Catalysed by glucose-6-phosphate 1-dehydrogenase: zwf (GLA29479_1195), zwf (GLA29479_488). Alternatively: beta-D-Glucose 6-phosphate + NAD+ <=> D-Glucono-1,5-lactone 6-phosphate + NADH + H+ (R10907, EC 1.1.1.363). Catalysed by glucose-6-phosphate 1-dehydrogenase: zwf.
2) D-Glucono-1,5-lactone 6-phosphate <=> 6-Phospho-D-gluconate. D-Glucono-1,5-lactone 6-phosphate + H2O <=> 6-Phospho-D-gluconate (R02035, EC 3.1.1.31). Catalysed by 6-phosphogluconolactonase: GLA29479_1197, pgl (GLA29479_489).
3) 6-Phospho-D-gluconate <=> D-Ribulose 5-phosphate. 6-Phospho-D-gluconate + NADP+ <=> D-Ribulose 5-phosphate + CO2 + NADPH + H+ (R01528, EC 1.1.1.44). Catalysed by 6-phosphogluconate dehydrogenase: gnd (GLA29479_3118). Alternatively: 6-Phospho-D-gluconate + NAD+ <=> D-Ribulose 5-phosphate + CO2 + NADH + H+ (R10221, EC 1.1.1.343). Catalysed by 6-phosphogluconate dehydrogenase: gnd.
4) D-Ribulose 5-phosphate <=> D-Xylulose 5-phosphate (R01529, EC 5.1.3.1). Catalysed by ribulose-phosphate 3-epimerase: rpe (GLA29479_2120).
5) From the product of step 3: D-Ribulose 5-phosphate <=> D-Ribose 5-phosphate. D-Ribose 5-phosphate <=> D-Ribulose 5-phosphate (R01056, EC 5.3.1.6). Catalysed by ribose 5-phosphate isomerase A: rpiA (GLA29479_4205).
6) D-Ribose 5-phosphate + D-Xylulose 5-phosphate <=> Sedoheptulose 7-phosphate + D-Glyceraldehyde 3-phosphate. Sedoheptulose 7-phosphate + D-Glyceraldehyde 3-phosphate <=> D-Ribose 5-phosphate + D-Xylulose 5-phosphate (R01641, EC 2.2.1.1). Catalysed by transketolase: tkt (GLA29479_4797).
7) Sedoheptulose 7-phosphate + D-Glyceraldehyde 3-phosphate <=> D-Erythrose 4-phosphate + D-Fructose 6-phosphate (R08575, EC 2.2.1.2). Catalysed by transaldolase: tal (GLA29479_4116).
8) D-Erythrose 4-phosphate + D-Xylulose 5-phosphate <=> D-Fructose 6-phosphate + D-Glyceraldehyde 3-phosphate. D-Fructose 6-phosphate + D-Glyceraldehyde 3-phosphate <=> D-Erythrose 4-phosphate + D-Xylulose 5-phosphate (R01067, EC 2.2.1.1). Catalysed by transketolase: tkt.
9) D-Fructose 6-phosphate <=> alpha-D-Glucose 6-phosphate. alpha-D-Glucose 6-phosphate <=> D-Fructose 6-phosphate (R13199, EC 5.3.1.9). Catalysed by glucose-6-phosphate isomerase: pgi (GLA29479_1440).
10) alpha-D-Glucose 6-phosphate <=> beta-D-Glucose 6-phosphate (R02739, EC 5.1.3.15, 5.3.1.9). Catalysed by glucose-6-phosphate 1-epimerase: GLA29479_2065; glucose-6-phosphate isomerase: pgi.

The pathway described above: Metabolic pathways - Lysobacter antibioticus ATCC 29479
KEGG pathway laq01100
Class: Pathway map
